phaeogem Thalassiosira pseudonana: mevalonate pathway III (archaea)
Organism: Thalassiosira pseudonana
4 reactions and 12 genes.

1. (R)-Mevalonate:NADP+ oxidoreductase (CoA acylating)
   2 NADP+ + CoA + (R)-mevalonate <-> 2 H+ + 2 NADPH + (S)-3-hydroxy-3-methylglutaryl-CoA  (cytosol)
   Genes: THAPSDRAFT_33680

2. hydroxymethylglutaryl-coa synthase
   acetoacetyl-CoA + H2O + acetyl-CoA <-> CoA + (S)-3-hydroxy-3-methylglutaryl-CoA + H+  (cytosol)
   Genes: (THAPSDRAFT_260768) or (THAPSDRAFT_961) or (THAPSDRAFT_961 and THAPSDRAFT_260768)

3. 3-ketoacyl-coa thiolase
   2 acetyl-CoA <-> acetoacetyl-CoA + CoA  (cytosol)
   Genes: (THAPSDRAFT_34809) or (THAPSDRAFT_36742) or (THAPSDRAFT_28651) or (THAPSDRAFT_3627) or (THAPSDRAFT_26365)

4. isopentenyl-dephosphate delta-isomerase-like protein
   3-methylbut-3-en-1-yl diphosphate <-> prenyl diphosphate  (cytosol)
   Genes: (THAPSDRAFT_31266) or (THAPSDRAFT_268488) or (THAPSDRAFT_1533 and THAPSDRAFT_9133)